A KEGG organism pathway
Organism: Corallococcus macrosporus DSM 14697 (Prokaryotes > Bacteria > Myxococcota > Corallococcus)
Derived from the reference map by orthology, which does not show that the pathway is active here.

[Reactions]
  Formaldehyde => Formate. Formaldehyde + NAD+ + H2O <=> Formate + NADH + H+ (R00604, EC 1.2.1.46). Catalysed by glutathione-independent formaldehyde dehydrogenase: MYMAC_000852, MYMAC_005244.
  Chloroacetaldehyde => Chloroacetic acid. Chloroacetaldehyde + NAD+ + H2O <=> Chloroacetic acid + NADH + H+ (R05286, EC 1.2.1.3). Catalysed by aldehyde dehydrogenase (NAD+): MYMAC_000637, MYMAC_000638, MYMAC_006686.
  trans-3-Chloro-2-propene-1-ol => trans-3-Chloroallyl aldehyde. trans-3-Chloro-2-propene-1-ol + NAD+ <=> trans-3-Chloroallyl aldehyde + NADH + H+ (R05233, EC 1.1.1.1). Catalysed by S-(hydroxymethyl)glutathione dehydrogenase / alcohol dehydrogenase: MYMAC_006795; alcohol dehydrogenase, propanol-preferring: MYMAC_000498.
  trans-3-Chloroallyl aldehyde => trans-3-Chloroacrylic acid. trans-3-Chloroallyl aldehyde + H2O <=> trans-3-Chloroacrylic acid + 2 H+ (R05237, EC 1.2.1.3). Catalysed by aldehyde dehydrogenase (NAD+): MYMAC_000637, MYMAC_000638, MYMAC_006686.
  cis-3-Chloro-2-propene-1-ol => cis-3-Chloroallyl aldehyde. cis-3-Chloro-2-propene-1-ol + NAD+ <=> cis-3-Chloroallyl aldehyde + NADH + H+ (R05234, EC 1.1.1.1). Catalysed by S-(hydroxymethyl)glutathione dehydrogenase / alcohol dehydrogenase: MYMAC_006795; alcohol dehydrogenase, propanol-preferring: MYMAC_000498.
  cis-3-Chloroallyl aldehyde => cis-3-Chloroacrylic acid. cis-3-Chloroallyl aldehyde + H2O <=> cis-3-Chloroacrylic acid + 2 H+ (R05238, EC 1.2.1.3). Catalysed by aldehyde dehydrogenase (NAD+): MYMAC_000637, MYMAC_000638, MYMAC_006686.

This pathway is Chloroalkane and chloroalkene degradation - Corallococcus macrosporus DSM 14697.
KEGG pathway mmas00625
Class: Metabolism > Xenobiotics biodegradation and metabolism
